One subsystem of Campylobacter_jejuni_subsp._jejuni_NCTC_11168_SEED_model (dengxiao01/model_contorl), a genome-scale metabolic model of Campylobacter jejuni subsp. jejuni NCTC 11168 = ATCC 700819: 4 reactions and 5 genes.
The model file names no subsystems; reactions are grouped by the subsystem or pathway that their identifiers have in BiGG, VMH, KEGG or MetaCyc, so a group may be only a fragment of its pathway.

- 2-isopropylmaleate + H2O <=> (2S)-2-isopropylmalate in the cytoplasm. mnxr100826c3 (EC 4.2.1.33), encoded by peg.1620 and peg.1621.
- 2-isopropylmaleate + H2O <=> (2R,3S)-3-isopropylmalate in the cytoplasm. mnxr100827c3 (EC 4.2.1.33), encoded by peg.1620 and peg.1621.
- NADH + (2S)-2-isopropyl-3-oxosuccinate + H(+) <=> (2R,3S)-3-isopropylmalate + NAD(+) in the cytoplasm. mnxr100878c3 (EC 1.1.1.85), encoded by peg.1622.
- (2S)-2-acetolactate + thiamine diphosphate <=> 2-(1-hydroxyethyl)thiamine diphosphate + pyruvate in the cytoplasm. mnxr190694c3 (EC 2.2.1.6), encoded by peg.535 and peg.536.

Subsystem: Amino acid metabolism: Valine, Leucine and Isoleucine biosynthesis